Pentose phosphate pathway in Odoribacter splanchnicus (strain ATCC 29572 / DSM 20712 / JCM 15291 / NCTC 10825 / 1651/6)
Subsystem of Path2Models BMID000000141734, a genome-scale metabolic model of Odoribacter splanchnicus (strain ATCC 29572 / DSM 20712 / JCM 15291 / NCTC 10825 / 1651/6). It holds 18 reactions and 33 genes.
The model assigns no subsystems; reactions are grouped by the KEGG pathway of their KEGG reaction, so a group may be only a fragment of its pathway. Arrows are two-way because the pipeline did not curate directions.

- D-fructofuranose 1,6-bisphosphate(4-) ⇌ D-glyceraldehyde 3-phosphate + glycerone phosphate in the intracellular. D-fructose-1,6-bisphosphate D-glyceraldehyde-3-phosphate-lyase (glycerone-phosphate-forming) (EC 4.1.2.13), encoded by Odosp_0706 or Odosp_2879 or MetaCyc_GI68_711_MONOMER or MetaCyc_GI68_2933_MONOMER.
- D-glyceraldehyde 3-phosphate + acetaldehyde ⇌ 2-deoxy-D-ribofuranose 5-phosphate(2-) in the intracellular. 2-deoxy-D-ribose-5-phosphate acetaldehyde-lyase (D-glyceraldehyde-3-phosphate-forming) (EC 4.1.2.4), encoded by Odosp_2672 or MetaCyc_GI68_2722_MONOMER.
- 2-deoxy-alpha-D-ribose 1-phosphate(2-) ⇌ 2-deoxy-D-ribofuranose 5-phosphate(2-) in the intracellular. 2-deoxy-D-ribose 1-phosphate 1,5-phosphomutase (EC 5.4.2.7), encoded by MetaCyc_GI68_1948_MONOMER.
- sedoheptulose 7-phosphate(2-) + D-glyceraldehyde 3-phosphate ⇌ D-xylulose 5-phosphate(2-) + D-ribose 5-phosphate in the intracellular. Sedoheptulose-7-phosphate:D-glyceraldehyde-3-phosphate glycolaldehyde transferase (EC 2.2.1.1), encoded by Odosp_0864 or MetaCyc_GI68_869_MONOMER.
- H(+) + AMP + 5-phosphoribosyl diphosphate ⇌ ATP + D-ribose 5-phosphate in the intracellular. ATP:D-ribose-5-phosphate diphosphotransferase (EC 2.7.6.1), encoded by Odosp_2644 or MetaCyc_GI68_2693_MONOMER.
- D-ribulose 5-phosphate(2-) ⇌ D-ribose 5-phosphate in the intracellular. D-ribose-5-phosphate aldose-ketose-isomerase (EC 5.3.1.20, 5.3.1.6), encoded by Odosp_2846 or MetaCyc_GI68_2899_MONOMER.
- D-xylulose 5-phosphate(2-) ⇌ D-ribulose 5-phosphate(2-) in the intracellular. D-Ribulose-5-phosphate 3-epimerase (EC 5.1.3.1), encoded by Odosp_0248 or MetaCyc_GI68_249_MONOMER.
- CO(2) + D-ribulose 5-phosphate(2-) + NADPH ⇌ 6-phosphonatooxy-D-gluconate + NADP(+) in the intracellular. 6-phospho-D-gluconate:NADP+ 2-oxidoreductase (decarboxylating) (EC 1.1.1.-, 1.1.1.44), encoded by Odosp_2189 or MetaCyc_GI68_2234_MONOMER.
- H2O + 6-O-phosphono-D-glucono-1,5-lactone ⇌ H(+) + 6-phosphonatooxy-D-gluconate in the intracellular. 6-Phospho-D-glucono-1,5-lactone lactonohydrolase (EC 3.1.1.31), encoded by Odosp_1837 or MetaCyc_GI68_1857_MONOMER.
- H(+) + 6-O-phosphono-D-glucono-1,5-lactone + NADPH ⇌ NADP(+) + beta-D-glucose 6-phosphate(2-) in the intracellular. D-glucose-6-phosphate:NADP+ 1-oxidoreductase (EC 1.1.1.49), encoded by Odosp_2188 or MetaCyc_GI68_2233_MONOMER.
- alpha-D-glucose 6-phosphate(2-) ⇌ beta-D-glucose 6-phosphate(2-) in the intracellular. alpha-D-Glucose 6-phosphate ketol-isomerase (EC 5.1.3.15, 5.3.1.9), encoded by Odosp_0660.
- D-xylulose 5-phosphate(2-) + D-erythrose 4-phosphate(2-) ⇌ D-glyceraldehyde 3-phosphate + beta-D-fructofuranose 6-phosphate(2-) in the intracellular. D-Fructose 6-phosphate:D-glyceraldehyde-3-phosphate glycolaldehyde transferase (EC 2.2.1.1), encoded by Odosp_0864 or MetaCyc_GI68_869_MONOMER.
- D-erythrose 4-phosphate(2-) + beta-D-fructofuranose 6-phosphate(2-) ⇌ sedoheptulose 7-phosphate(2-) + D-glyceraldehyde 3-phosphate in the intracellular. sedoheptulose-7-phosphate:D-glyceraldehyde-3-phosphate glyceronetransferase (EC 2.2.1.2), encoded by Odosp_1854 or MetaCyc_GI68_1876_MONOMER.
- H(+) + D-fructofuranose 1,6-bisphosphate(4-) + ADP ⇌ ATP + beta-D-fructofuranose 6-phosphate(2-) in the intracellular. ATP:D-fructose-6-phosphate 1-phosphotransferase (EC 2.7.1.11), encoded by Odosp_0362 or Odosp_0661 or Odosp_3249 or Odosp_2479 or MetaCyc_GI68_365_MONOMER or MetaCyc_GI68_666_MONOMER or MetaCyc_GI68_3308_MONOMER.
- H2O + D-fructofuranose 1,6-bisphosphate(4-) ⇌ beta-D-fructofuranose 6-phosphate(2-) + phosphate in the intracellular. D-Fructose-1,6-bisphosphate 1-phosphohydrolase (EC 3.1.3.11), encoded by Odosp_2479 or Odosp_0362 or Odosp_0661 or Odosp_3249 or MetaCyc_GI68_2527_MONOMER.
- beta-D-fructofuranose 6-phosphate(2-) ⇌ alpha-D-glucose 6-phosphate(2-) in the intracellular. alpha-D-Glucose 6-phosphate ketol-isomerase (EC 5.3.1.9), encoded by Odosp_0660 or MetaCyc_GI68_665_MONOMER.
- H(+) + AMP + D-fructofuranose 1,6-bisphosphate(4-) ⇌ ADP + beta-D-fructofuranose 6-phosphate(2-) in the intracellular. ADP:D-fructose-6-phosphate 1-phosphotransferase (EC 2.7.1.146), encoded by Odosp_0362 or Odosp_0661 or Odosp_2479 or Odosp_3249.
- H2O + D-glucono-1,5-lactone ⇌ H(+) + D-gluconate in the intracellular. D-Glucono-1,5-lactone lactonohydrolase (EC 3.1.1.17), no gene assigned.

Genes: Odosp_0706, Odosp_2879, MetaCyc_GI68_711_MONOMER, MetaCyc_GI68_2933_MONOMER, Odosp_0362, Odosp_0661, Odosp_3249, Odosp_2479, MetaCyc_GI68_365_MONOMER, MetaCyc_GI68_666_MONOMER, MetaCyc_GI68_3308_MONOMER, MetaCyc_GI68_2527_MONOMER, Odosp_0660, MetaCyc_GI68_665_MONOMER, Odosp_2672, MetaCyc_GI68_2722_MONOMER, Odosp_2644, MetaCyc_GI68_2693_MONOMER, Odosp_0864, MetaCyc_GI68_869_MONOMER, Odosp_2846, MetaCyc_GI68_2899_MONOMER, Odosp_0248, MetaCyc_GI68_249_MONOMER, Odosp_2189, MetaCyc_GI68_2234_MONOMER, Odosp_1837, MetaCyc_GI68_1857_MONOMER, Odosp_2188, MetaCyc_GI68_2233_MONOMER, Odosp_1854, MetaCyc_GI68_1876_MONOMER, MetaCyc_GI68_1948_MONOMER